1313.39228 (emmamglass/PATHGENN): Exchange and demand reactions
Organism: an organism or community that the file does not name
52 reactions.

Boundary reactions, extracellular, both ways: Nitrate; Deoxycytidine; L-Tyrosine; Thiamin; Folate; Co2+; Pyridoxol; L-Cysteine; Mn2+; BIOT; PAN; Cl-; Citrulline; L-Leucine; Deoxyadenosine; Mg; Riboflavin; Phosphate; Nicotinamide; Sulfate; Fe2+; Nitrite; L-Proline; Deoxyguanosine; L-Methionine; L-Glutamate; L-Tryptophan; Na+; L-Valine; L-Phenylalanine; K+; Ca2+; Thyminose; Trithionate; L-Histidine; Sulfite; H2O; H+; Menaquinol 8; Glucose-1-phosphate; L-Alanine; L-Arginine; L-Asparagine; L-Aspartate; L-Glutamine; Glycine; L-Isoleucine; L-Lysine; L-Serine; L-Threonine; D-Glucose.
Boundary reactions, cytosol, leaves the system: Biomass.